AGORA 1.03 Sphingomonas paucimobilis HER1398: beta-Alanine metabolism
Organism: Sphingomonas paucimobilis HER1398
4 reactions and 6 genes.

reaction | equation | compartment | EC | gene rule | PMID
Aminobutyraldehyde Dehydrogenase | 4-Aminobutanal + H2O + NAD+ -> 4-Aminobutanoate + 2 H+ + NADH | cytosol | 1.2.1.-, 1.2.1.19, 1.2.1.3 | (g.210585.CDS.4321 or g.210585.CDS.4145 or g.210585.CDS.413) or (g.210585.CDS.3660 or g.210585.CDS.1166) | -
4-Aminobutyraldehyde:nad[c]+ oxidoreductase | 4-Aminobutanal + H2O + NADP+ <-> 4-Aminobutanoate + 2 H+ + NADPH | cytosol | - | g.210585.CDS.413 or g.210585.CDS.4145 or g.210585.CDS.4321 | -
Aspartate 1-Decarboxylase | L-aspartate(1-) + H+ -> beta-alanine + CO2 | cytosol | 4.1.1.11, 4.1.1.15 | g.210585.CDS.3842 | -
Beta-Aminopropion Aldehyde:NAD+ Oxidoreductase | beta-Aminopropion aldehyde + H2O + NAD+ -> beta-alanine + 2 H+ + NADH | cytosol | - | g.210585.CDS.4321 or g.210585.CDS.413 or g.210585.CDS.4145 | -